SRR9219985.asm1 (Gibbons-Lab/2021_microbiome_course_data): Glycolysis / Gluconeogenesis
Organism: an organism or community that the file does not name
32 reactions and 62 genes.
The model file names no subsystems; reactions are grouped by the subsystem or pathway that their identifiers have in BiGG, VMH, KEGG or MetaCyc, so a group may be only a fragment of its pathway.

1. 6-phospho-beta-glucosidase (6PHBG), EC 3.2.1.86
   H2O + Salicin 6-phosphate ⇌ 2-(Hydroxymethyl)phenol + D-Glucose 6-phosphate  (cytosol)
   Genes: k141_71_60
   MetaNetX MNXR95104

2. Glucose-6-phosphate phosphatase (G6PP), EC 3.1.3.58, 3.1.3.9
   D-Glucose 6-phosphate + H2O → D-Glucose + Phosphate  (cytosol)
   Genes: k141_125_64 or k141_269_51 or k141_42_46
   Rhea 16689, 16690; KEGG R00303; MetaNetX MNXR99912

3. GalMr_2
   Alpha D-glucose ⇌ D-Glucose  (cytosol)

4. Hexokinase (D-glucose:ATP) (HEX1), EC 2.7.1.1, 2.7.1.2
   ATP + D-Glucose → ADP + D-Glucose 6-phosphate + H+  (cytosol)
   Genes: k141_169_142 or k141_276_40 or k141_37_24
   Rhea 17825, 17826; KEGG R00299; MetaNetX MNXR100612

5. Glucose-6-phosphate isomerase (PGI), EC 5.3.1.9
   D-Glucose 6-phosphate ⇌ D-Fructose 6-phosphate  (cytosol)
   Genes: k141_83_3
   MetaNetX MNXR102535

6. Fructose 6-phosphate aldolase (F6PA), EC 4.1.2
   D-Fructose 6-phosphate ⇌ Dihydroxyacetone + Glyceraldehyde 3-phosphate  (cytosol)
   Genes: k141_109_85 or k141_269_54
   Rhea 28002, 28003; MetaNetX MNXR99075

7. Fructose-bisphosphate aldolase (FBA), EC 4.1.2.13
   D-Fructose 1,6-bisphosphate ⇌ Dihydroxyacetone phosphate + Glyceraldehyde 3-phosphate  (cytosol)
   Genes: k141_13_65 or k141_13_66 or k141_169_69 or k141_210_158 or k141_232_125 or k141_239_22 or k141_71_39
   Rhea 14729, 14730; KEGG R01068; MetaNetX MNXR99459

8. Triose-phosphate isomerase (TPI), EC 5.3.1.1
   Dihydroxyacetone phosphate ⇌ Glyceraldehyde 3-phosphate  (cytosol)
   Genes: k141_109_51 or k141_71_38
   Rhea 18585, 18586; KEGG R01015; MetaNetX MNXR104918

9. Glyceraldehyde-3-phosphate dehydrogenase (GAPD), EC 1.2.1.12, 1.2.1.59
   Glyceraldehyde 3-phosphate + NAD+ + Phosphate ⇌ 3-Phospho-D-glyceroyl phosphate + H+ + NADH  (cytosol)
   Genes: k141_210_164 or k141_59_13 or k141_71_37
   Rhea 10300, 10301; KEGG R01061; MetaNetX MNXR100040

10. Glyceraldehyde-3-phosphate dehydrogenase (NAD(P)+) (phosphorylating) (GAPDi_nadp), EC 1.2.1.13, 1.2.1.59
   3-Phospho-D-glyceroyl phosphate + H+ + NADPH → Glyceraldehyde 3-phosphate + NADP+ + Phosphate  (cytosol)
   Genes: k141_59_13 or k141_71_37
   Rhea 10296, 10297; KEGG R01063; MetaNetX MNXR100041

11. GD3P2
   Glyceraldehyde 3-phosphate + H2O + NADP+ → 3-Phospho-D-glycerate + 2 H+ + NADPH  (cytosol)
   Genes: k141_70_58

12. Phosphoglycerate kinase (PGK), EC 2.7.2.3
   3-Phospho-D-glycerate + ATP ⇌ 3-Phospho-D-glyceroyl phosphate + ADP  (cytosol)
   Genes: k141_71_38
   Rhea 14801, 14802; KEGG R01512; MetaNetX MNXR102538

13. Phosphoglycerate mutase (PGM), EC 5.4.2.1, 5.4.2.11, 5.4.2.12
   D-Glycerate 2-phosphate ⇌ 3-Phospho-D-glycerate  (cytosol)
   Genes: k141_149_108 or k141_232_81 or k141_251_192
   Rhea 15901, 15902; KEGG R01518; MetaNetX MNXR102547

14. Glucose 6 phosphate isomerase (G6PI3), EC 5.3.1.9
   Beta D glucose 6 phosphate ⇌ D-Fructose 6-phosphate  (cytosol)
   Genes: k141_83_3
   KEGG R03321; MetaNetX MNXR99910

15. Phosphofructokinase (PFK), EC 2.7.1.11
   ATP + D-Fructose 6-phosphate → ADP + D-Fructose 1,6-bisphosphate + H+  (cytosol)
   Genes: k141_109_48 or k141_210_109 or (k141_109_48 and k141_210_109)
   Rhea 16109, 16110; MetaNetX MNXR102507

16. Fructose-bisphosphatase (FBP), EC 3.1.3.11
   D-Fructose 1,6-bisphosphate + H2O → D-Fructose 6-phosphate + Phosphate  (cytosol)
   Genes: k141_109_57 or k141_242_4 or k141_260_30 or k141_54_101 or k141_54_86 or k141_71_29
   Rhea 11064, 11065; MetaNetX MNXR99465

17. Glucose-6-phosphateisomerase,glycosome (PGI1c)
   Alpha-D-glucose 6 phosphate ⇌ D-Fructose 6-phosphate  (cytosol)
   Genes: k141_83_3

18. Alcohol dehydrogenase (ethanol, NADP) (ALCD2y), EC 1.1.1.1, 1.1.1.184, 1.1.1.2, 1.1.1.21, 1.1.1.71
   Ethanol + NADP+ ⇌ Acetaldehyde + H+ + NADPH  (cytosol)
   Genes: k141_132_24 or k141_260_42 or k141_39_55 or k141_59_69
   KEGG R00746; MetaNetX MNXR95726

19. Enolase (ENO), EC 4.2.1.11
   D-Glycerate 2-phosphate ⇌ H2O + Phosphoenolpyruvate  (cytosol)
   Genes: k141_189_86
   Rhea 10164, 10165; KEGG R00658; MetaNetX MNXR97932

20. Pyruvate kinase (PYK), EC 2.7.1.40
   ADP + H+ + Phosphoenolpyruvate → ATP + Pyruvate  (cytosol)
   Genes: k141_210_239 or k141_210_58 or k141_276_66
   Rhea 18157, 18158; KEGG R00200; MetaNetX MNXR103371

21. L-lactate dehydrogenase (LDH_L), EC 1.1.1.27
   L-Lactate + NAD+ ⇌ H+ + NADH + Pyruvate  (cytosol)
   Genes: k141_232_74 or k141_239_46
   Rhea 23444, 23445; KEGG R00703; MetaNetX MNXR101040

22. Pyruvate dehydrogenase (PDH), EC 1.2.1.51, 1.2.4.1, 1.8.1.4, 2.3.1.12
   CoA + NAD+ + Pyruvate → Acetyl-CoA + CO2 + NADH  (cytosol)
   Genes: k141_149_230 or k141_149_231 or (k141_149_229 and k141_251_153) or (k141_149_230 and k141_149_231) or (k141_149_229 and k141_149_230 and k141_149_231) or (k141_149_229 and k141_251_153 and k141_260_39)
   Rhea 28042, 28043; KEGG R00209; MetaNetX MNXR102425

23. Pyruvate-ferredoxin oxidoreductase (POR_syn), EC 1.2.7.1, 1.2.7.11
   CoA + 2 Oxidized ferredoxin + Pyruvate → Acetyl-CoA + CO2 + 2 Reduced ferredoxin + H+  (cytosol)
   Genes: k141_12_102
   KEGG R01196; MetaNetX MNXR103066

24. Phosphoenolpyruvate synthase (PPS), EC 2.7.9.2
   ATP + H2O + Pyruvate → AMP + 2 H+ + Phosphoenolpyruvate + Phosphate  (cytosol)
   Genes: k141_210_89
   Rhea 11364, 11365; KEGG R00199; MetaNetX MNXR103140

25. Glucose-1-phosphatase (G1PP), EC 3.1.3.10
   D-Glucose 1-phosphate + H2O → D-Glucose + Phosphate  (cytosol)
   Genes: k141_109_14 or k141_242_4 or k141_42_46
   Rhea 19933, 19934; KEGG R00304; MetaNetX MNXR99844

26. Glucose-1-phosphatase (G1PPpp), EC 3.1.3.10
   D-Glucose 1-phosphate + H2O → D-Glucose + Phosphate  (periplasm)
   Genes: k141_132_73 or k141_276_151
   Rhea 19933, 19934; KEGG R00304; MetaNetX MNXR99844

27. Glycine-cleavage complex (GCCc), EC 1.8.1.4
   Dihydrolipolprotein H2S2X + NAD+ → H+ + Lipoylprotein S2X + NADH  (cytosol)
   Genes: k141_149_231 or (k141_109_100 and k141_149_231) or (k141_149_231 and k141_71_58 and k141_71_59)
   KEGG R03815; MetaNetX MNXR100069

28. Glucose-1-phosphate adenylyltransferase (GLGC), EC 2.7.7.27
   ATP + D-Glucose 1-phosphate + H+ → ADPglucose + Diphosphate  (cytosol)
   Genes: k141_144_92 or k141_175_51
   Rhea 12120, 12121; KEGG R00948; MetaNetX MNXR100243

29. Glucokinase/hexokinase (glc-A) (GLUKA_1)
   ATP + Alpha D-glucose → ADP + Alpha-D-glucose 6 phosphate + H+  (cytosol)
   Genes: k141_276_40

30. Phosphoenolpyruvate carboxykinase (GTP) (PEPCK_re), EC 4.1.1.32
   GTP + Oxaloacetate → CO2 + GDP + Phosphoenolpyruvate  (cytosol)
   Genes: k141_144_61
   Rhea 10388, 10389; KEGG R00431; MetaNetX MNXR102487

31. 1,4-alpha-glucan branching enzyme (glycogen -> bglycogen) (GLBRAN2), EC 2.4.1.18
   Glycogen C6H10O5 → Branching glycogen  (cytosol)
   Genes: k141_144_94
   MetaNetX MNXR100155

32. Glycogen debranching enzyme (bglycogen -> glycogen) (GLDBRAN2), EC 2.4.1.18
   Branching glycogen → Glycogen C6H10O5  (cytosol)
   Genes: k141_144_93
   MetaNetX MNXR100155

Genes: k141_71_60, k141_132_24, k141_260_42, k141_39_55, k141_59_69, k141_189_86, k141_109_85, k141_269_54, k141_13_65, k141_13_66, k141_169_69, k141_210_158, k141_232_125, k141_239_22, k141_71_39, k141_109_57, k141_242_4, k141_260_30, k141_54_101, k141_54_86, k141_71_29, k141_109_14, k141_42_46, k141_132_73, k141_276_151, k141_83_3, k141_125_64, k141_269_51, k141_210_164, k141_59_13, k141_71_37, k141_149_231, k141_109_100, k141_71_58, k141_71_59, k141_70_58, k141_144_94, k141_144_93, k141_144_92, k141_175_51, k141_276_40, k141_169_142, k141_37_24, k141_232_74, k141_239_46, k141_149_230, k141_149_229, k141_251_153, k141_260_39, k141_144_61, k141_109_48, k141_210_109, k141_71_38, k141_149_108, k141_232_81, k141_251_192, k141_12_102, k141_210_89, k141_210_239, k141_210_58, k141_276_66, k141_109_51